One subsystem of Path2Models BMID000000140801, a genome-scale metabolic model of Nitratiruptor sp. (strain SB155-2): 16 reactions and 19 genes.
The model assigns no subsystems; reactions are grouped by the KEGG pathway of their KEGG reaction, so a group may be only a fragment of its pathway. Arrows are two-way because the pipeline did not curate directions.

1. 1-Deoxy-D-xylulose-5-phosphate pyruvate-lyase (carboxylating), EC 2.2.1.7
   H(+) + pyruvate + D-glyceraldehyde 3-phosphate <-> CO(2) + 1-deoxy-D-xylulose 5-phosphate(2-)  (intracellular)
   Genes: NIS_0391 or MetaCyc_GHA5_411_MONOMER
   KEGG R05636

2. 1-Deoxy-D-xylulose-5-phosphate isomeroreductase, EC 1.1.1.267
   H(+) + NADPH + 1-deoxy-D-xylulose 5-phosphate(2-) <-> 2-C-methyl-D-erythritol 4-phosphate(2-) + NADP(+)  (intracellular)
   Genes: NIS_1666 or MetaCyc_GHA5_1711_MONOMER
   KEGG R05688

3. CTP: 2-C-Methyl-D-erythritol 4-phosphate cytidylyltransferase, EC 2.7.7.60
   H(+) + diphosphate(3-) + 4-CDP-2-C-methyl-D-erythritol(2-) <-> H(+) + 2-C-methyl-D-erythritol 4-phosphate(2-) + CTP(3-)  (intracellular)
   Genes: NIS_0595 or MetaCyc_GHA5_623_MONOMER
   KEGG R05633

4. dimethyallyl diphosphate:NADP+ oxidoreductase, EC 1.17.1.2
   Dimethylallyl diphosphate + H2O + NADP(+) <-> H(+) + NADPH + 1-hydroxy-2-methyl-2-(E)-butenyl 4-diphosphate  (intracellular)
   Genes: NIS_0662 or MetaCyc_GHA5_695_MONOMER
   KEGG R07219

5. (E)-4-hydroxy-3-methylbut-2-en-1-yl-diphosphate:oxidized ferredoxin oxidoreductase (hydrating), EC 1.17.7.1
   H(+) + 2-C-methyl-D-erythritol 2,4-cyclic diphosphate(2-) + 2 reduced ferredoxin <-> 2 oxidized ferredoxin + H2O + 1-hydroxy-2-methyl-2-(E)-butenyl 4-diphosphate  (intracellular)
   Genes: NIS_0337 or MetaCyc_GHA5_357_MONOMER
   KEGG R08689

6. R08210, EC 1.17.1.2
   Dimethylallyl diphosphate + H2O + NAD(+) <-> H(+) + NADH(2-) + 1-hydroxy-2-methyl-2-(E)-butenyl 4-diphosphate  (intracellular)
   Genes: NIS_0662
   KEGG R08210

7. isopentenyl-diphosphate:NAD(P)+ oxidoreductase, EC 1.17.1.2
   H2O + NADP(+) + Isopentenyl diphosphate <-> H(+) + NADPH + 1-hydroxy-2-methyl-2-(E)-butenyl 4-diphosphate  (intracellular)
   Genes: NIS_0662 or MetaCyc_GHA5_695_MONOMER
   KEGG R05884

8. isopentenyl-diphosphate:NAD+ oxidoreductase, EC 1.17.1.2
   H2O + NAD(+) + Isopentenyl diphosphate <-> H(+) + NADH(2-) + 1-hydroxy-2-methyl-2-(E)-butenyl 4-diphosphate  (intracellular)
   Genes: NIS_0662
   KEGG R08209

9. ATP:4-(Cytidine 5'-diphospho)-2-C-methyl-D-erythritol 2-phosphotransferase, EC 2.7.1.148
   H(+) + 4-CDP-2-C-methyl-D-erythritol 2-phosphate + ADP <-> 4-CDP-2-C-methyl-D-erythritol(2-) + ATP  (intracellular)
   Genes: NIS_1475 or MetaCyc_GHA5_1520_MONOMER
   KEGG R05634

10. 2-Phospho-4-(cytidine 5'-diphospho)-2-C-methyl-D-erythritol CMP-lyase (cyclizing), EC 4.6.1.12
   4-CDP-2-C-methyl-D-erythritol 2-phosphate <-> 2-C-methyl-D-erythritol 2,4-cyclic diphosphate(2-) + CMP  (intracellular)
   Genes: NIS_0595 or MetaCyc_GHA5_623_MONOMER
   KEGG R05637

11. CAAX protease, EC 3.4.22.-, 3.4.24.84
   H2O + S-Farnesyl protein <-> a peptide + Protein C-terminal S-farnesyl-L-cysteine  (intracellular)
   Genes: NIS_1037
   KEGG R09845

12. Isopentenyl-diphosphate delta3-delta2-isomerase, EC 5.3.3.2
   Dimethylallyl diphosphate <-> Isopentenyl diphosphate  (intracellular)
   KEGG R01123

13. GPPSYN-RXN, EC 2.5.1.1, 2.5.1.10, 2.5.1.29
   Dimethylallyl diphosphate + Isopentenyl diphosphate <-> Geranyl diphosphate + diphosphate(3-)  (intracellular)
   Genes: NIS_0257 or MetaCyc_GHA5_322_MONOMER
   KEGG R01658

14. Geranyl-diphosphate:isopentenyl-diphosphate geranyltrans-transferase, EC 2.5.1.1, 2.5.1.10, 2.5.1.29
   Geranyl diphosphate + Isopentenyl diphosphate <-> diphosphate(3-) + Farnesyl diphosphate  (intracellular)
   Genes: NIS_0257 or MetaCyc_GHA5_322_MONOMER or MetaCyc_GHA5_269_MONOMER
   KEGG R02003

15. (2E,6E)-farnesyl-diphosphate:isopentenyl-diphosphate cistransferase (adding 8 isopentenyl units), EC 2.5.1.31
   Farnesyl diphosphate + 8 Isopentenyl diphosphate <-> 8 diphosphate(3-) + Undecaprenyl diphosphate  (intracellular)
   Genes: NIS_1105 or MetaCyc_GHA5_1144_MONOMER
   KEGG R06447

16. (2E,6E)-farnesyl-diphosphate:isopentenyl-diphosphate farnesyltranstransferase (adding 5 isopentenyl units), EC 2.5.1.90
   Farnesyl diphosphate + 5 Isopentenyl diphosphate <-> 5 diphosphate(3-) + all-trans-Octaprenyl diphosphate  (intracellular)
   Genes: NIS_1025
   KEGG R09248

Genes: NIS_0391, MetaCyc_GHA5_411_MONOMER, NIS_1666, MetaCyc_GHA5_1711_MONOMER, NIS_0595, MetaCyc_GHA5_623_MONOMER, NIS_1475, MetaCyc_GHA5_1520_MONOMER, NIS_0337, MetaCyc_GHA5_357_MONOMER, NIS_0662, MetaCyc_GHA5_695_MONOMER, NIS_0257, MetaCyc_GHA5_322_MONOMER, MetaCyc_GHA5_269_MONOMER, NIS_1105, MetaCyc_GHA5_1144_MONOMER, NIS_1025, NIS_1037

Subsystem: Terpenoid backbone biosynthesis